m9-EX_glc_e7.44-controlContext_Model (extrevaro/e-merlin): Propanoate metabolism
Organism: Pseudomonas putida KT2440
3 reactions and 3 genes.
The model file names no subsystems; reactions are grouped by the subsystem or pathway that their identifiers have in BiGG, VMH, KEGG or MetaCyc, so a group may be only a fragment of its pathway.

- ATP C10H12N5O13P3 + CoA + Propionate (n-C3:0) → AMP C10H12N5O7P + Propanoyl-CoA + Diphosphate in the cytosol. Acetyl-CoA synthase (propionate) (EC 6.2.1.17), encoded by PP_2351.
- CoA + (S)-Methylmalonate semialdehyde + NAD+ → CO2 + NADH + Propanoyl-CoA in the cytosol. (S)-Methylmalonate semialdehyde:NAD+ oxidoreductase (CoA-propanoylating) (EC 1.2.1.27), encoded by PP_4667.
- Acetoacetate + ATP C10H12N5O13P3 + CoA → Acetoacetyl-CoA + AMP C10H12N5O7P + Diphosphate in the cytosol. Acetoacetyl-CoA:acetate CoA-transferase (EC 6.2.1.16), encoded by PP_3071.

Genes: PP_2351, PP_4667, PP_3071